Carbon fixation in photosynthetic organisms in an organism or community that the file does not name
Subsystem of allOutput (diCenzo-GC/S_meliloti_pSymA_swapping), a genome-scale metabolic model of an organism or community that the file does not name. It holds 5 reactions and 13 genes.
The model file names no subsystems; reactions are grouped by the subsystem or pathway that their identifiers have in BiGG, VMH, KEGG or MetaCyc, so a group may be only a fragment of its pathway.

1. D-Fructose-6-phosphate D-erythrose-4-phosphate-lyase, EC 4.1.2.22
   H+ + Phosphate + D-fructose-6-phosphate => H2O + Acetylphosphate + D-Erythrose4-phosphate  (cytosol)
   Genes: (smc04146) or ((smc04146) or (Annotated_BL225C.CDS.11287))

2. D-Fructose 6-phosphate:D-glyceraldehyde-3-phosphate glycolaldehyde, EC 2.2.1.1
   D-fructose-6-phosphate + Glyceraldehyde3-phosphate <=> D-Erythrose4-phosphate + D-Xylulose5-phosphate  (cytosol)
   Genes: ((smc03978 or smb20200 or smc02342) or smc00269 or smc00270) or (((smc03978 or smc02342) or smc00269 or smc00270))

3. Sedoheptulose 1,7-bisphosphate D-glyceraldehyde-3-phosphate-lyase, EC 4.1.2.-, 4.1.2.13
   Sedoheptulose 1,7-bisphosphate <=> D-Erythrose4-phosphate + Glycerone-phosphate  (cytosol)
   Genes: ((smb21192 or smb20199) or smc03983) or ((smc03983))

4. ATP:D-ribulose-5-phosphate 1-phosphotransferase, EC 2.7.1.19
   ATP + D-Ribulose5-phosphate <=> D-Ribulose 1,5-bisphosphate + ADP  (cytosol)
   Genes: smb20201

5. D-Ribulose 1,5-bisphosphate carboxy-lyase (dimerizing), EC 4.1.1.39
   H2O + CO2 + D-Ribulose 1,5-bisphosphate <=> 2 H+ + 2 3-Phosphoglycerate  (cytosol)
   Genes: smb20197 or smb20198